EMBL GEMs Robinsoniella peoriensis WT: Lysine biosynthesis
Organism: Robinsoniella peoriensis WT
3 reactions and 2 genes.
The model file names no subsystems; reactions are grouped by the subsystem or pathway that their identifiers have in BiGG, VMH, KEGG or MetaCyc, so a group may be only a fragment of its pathway.

- Acetyl-CoA + H2O + 2,3,4,5-Tetrahydrodipicolinate → Coenzyme A + N-Acetyl-L-2-amino-6-oxopimelate in the cytosol. L-2,3,4,5-tetrahydrodipicolinate N2-acetyltransferase (EC 2.3.1.89), encoded by WP_044294767.1.
- L-Glutamate + N-Acetyl-L-2-amino-6-oxopimelate ⇌ 2-Oxoglutarate + N6-Acetyl-LL-2,6-diaminoheptanedioate in the cytosol. E N-acetyl-L,L-diaminopimelate aminotransferase (EC 2.6.1.-), encoded by WP_027294360.1.
- H2O + N6-Acetyl-LL-2,6-diaminoheptanedioate ⇌ LL-2,6-Diaminoheptanedioate + Acetate in the cytosol. N-acetyl-L,L-diaminopimelate deacetylase (EC 3.5.1.47), no gene assigned.